Cardiolipin Biosynthesis CL(i-13:0/18:2(9Z,11Z)/22:0/i-24:0) (SMP0324080)

Organism: Mus musculus
Category: Metabolite Pathway / Metabolic

Summary
Cardiolipin (CL) is an important component of the inner mitochondrial membrane where it constitutes about 20% of the total lipid composition. It is essential for the optimal function of numerous enzymes that are involved in mitochondrial energy metabolism (Wikipedia). Cardiolipin biosynthesis occurs mainly in the mitochondria, but there also exists an alternative synthesis route for CDP-diacylglycerol that takes place in the endoplasmic reticulum. This second route may supplement this pathway. All membrane-localized enzymes are coloured dark green in the image. First, dihydroxyacetone phosphate (or glycerone phosphate) from glycolysis is used by the cytosolic enzyme glycerol-3-phosphate dehydrogenase [NAD(+)] to synthesize sn-glycerol 3-phosphate. Second, the mitochondrial outer membrane enzyme glycerol-3-phosphate acyltransferase esterifies an acyl-group to the sn-1 position of sn-glycerol 3-phosphate to form 1-acyl-sn-glycerol 3-phosphate (lysophosphatidic acid or LPA). Third, the enzyme 1-acyl-sn-glycerol-3-phosphate acyltransferase converts LPA into phosphatidic acid (PA or 1,2-diacyl-sn-glycerol 3-phosphate) by esterifying an acyl-group to the sn-2 position of the glycerol backbone. PA is then transferred to the inner mitochondrial membrane to continue cardiolipin synthesis. Fourth, magnesium-dependent phosphatidate cytidylyltransferase catalyzes the conversion of PA into CDP-diacylglycerol. Fifth, CDP-diacylglycerol--glycerol-3-phosphate 3-phosphatidyltransferase synthesizes phosphatidylglycerophosphate (PGP). Sixth, phosphatidylglycerophosphatase and protein-tyrosine phosphatase dephosphorylates PGP to form phosphatidylglycerol (PG). Last, cardiolipin synthase catalyzes the synthesis of cardiolipin by transferring a phosphatidyl group from a second CDP-diacylglycerol to PG. It requires a divalent metal cation cofactor.

References
PMID 3027100, PMID 3755721, PMID 3015943, PMID 1721057, PMID 16682971, PMID 16141072